Gut microbiome atlas model msp_0164: Nicotinate and nicotinamide metabolism
Organism: [Ruminococcus] sp. 2789STDY5608794 & sp. 2789STDY5834890 / Firmicutes bacterium CAG:56 (metagenomic species pangenome msp_0164)
20 reactions.
The model file names no subsystems; reactions are grouped by the subsystem or pathway that their identifiers have in BiGG, VMH, KEGG or MetaCyc, so a group may be only a fragment of its pathway.

1. NAD+ phosphohydrolase (rxn00076), EC 3.6.1.22, 3.6.1.9
   H2O + NAD → AMP + Nicotinamide ribonucleotide  (cytosol)

2. ATP:nicotinamide-nucleotide adenylyltransferase (rxn00105), EC 2.7.7.1, 2.7.7.18
   ATP + Nicotinamide ribonucleotide ⇌ NAD + PPi  (cytosol)

3. Nicotinamide-D-ribonucleotide amidohydrolase (rxn01669), EC 3.5.1.42
   H2O + Nicotinamide ribonucleotide → NH3 + Nicotinate ribonucleotide  (cytosol)

4. Nicotinate D-ribonucleotide:pyrophosphate phosphoribosyltransferase (rxn01265), EC 2.4.2.11
   PPi + Nicotinate ribonucleotide ⇌ H+ + PRPP + Niacin  (cytosol)

5. Nicotinate-nucleotide:pyrophosphate phosphoribosyltransferase (rxn02402), EC 2.4.2.19
   CO2 + PPi + Nicotinate ribonucleotide ⇌ 2 H+ + PRPP + Quinolinate  (cytosol)

6. Nicotinate D-ribonucleoside:orthophosphate ribosyltransferase (rxn01647), EC 2.4.2.1
   Phosphate + Nicotinate D-ribonucleoside ⇌ Niacin + Ribose 1-phosphate  (cytosol)

7. N-Ribosylnicotinamide:orthophosphate ribosyltransferase (rxn01646), EC 2.4.2.1
   Phosphate + N-Ribosylnicotinamide ⇌ Nicotinamide + Ribose 1-phosphate  (cytosol)

8. Nicotinamide amidohydrolase (rxn00938), EC 3.5.1.19
   H2O + Nicotinamide → NH3 + Niacin  (cytosol)

9. ATP:nicotinamide-nucleotide adenylyltransferase (rxn02155), EC 2.7.7.1, 2.7.7.18
   ATP + Nicotinate ribonucleotide ⇌ PPi + Deamido-NAD  (cytosol)

10. Deamino-NAD+:ammonia ligase (AMP-forming) (rxn00138), EC 6.3.1.5
   ATP + NH3 + Deamido-NAD → NAD + PPi + AMP  (cytosol)

11. Deamido-NAD+:L-glutamine amido-ligase (AMP-forming) (rxn00190), EC 6.3.5.1
   H2O + ATP + L-Glutamine + Deamido-NAD → NAD + PPi + AMP + L-Glutamate  (cytosol)

12. Deamino-NAD+ nucleotidohydrolase (rxn02154), EC 3.6.1.9, 3.6.1.22
   H2O + Deamido-NAD → AMP + Nicotinate ribonucleotide  (cytosol)

13. Nicotinate D-ribonucleotide phosphohydrolase (rxn02400), EC 3.1.3.5
   H2O + Nicotinate ribonucleotide → Phosphate + H+ + Nicotinate D-ribonucleoside  (cytosol)

14. Nicotinamide ribonucleotide phosphohydrolase (rxn01670), EC 3.1.3.5
   H2O + Nicotinamide ribonucleotide → Phosphate + H+ + N-Ribosylnicotinamide  (cytosol)

15. N-Ribosylnicotinamide ribohydrolase (rxn00942), EC 3.2.2.1
   H2O + N-Ribosylnicotinamide → H+ + D-Ribose + Nicotinamide  (cytosol)

16. ATP:NAD+ 2'-phosphotransferase (rxn00077), EC 2.7.1.23
   ATP + NAD → NADP + ADP  (cytosol)

17. L-aspartate oxidase (rxn00338), EC 1.4.3.16
   O2 + L-Aspartate → H2O2 + H+ + Iminoaspartate  (cytosol)

18. quinolinate synthase (rxn02988), EC 2.5.1.72
   Glycerone-phosphate + Iminoaspartate → 2 H2O + Phosphate + H+ + Quinolinate  (cytosol)

19. nicotinate:NADP+ 6-oxidoreductase (hydroxylating) (rxn01261), EC 1.17.1.5
   NADPH + H+ + 6-Hydroxynicotinate → H2O + NADP + Niacin  (cytosol)

20. 2,3-Dimethylmalate hydro-lyase (rxn02202), EC 4.2.1.85
   2,3-Dimethylmalate ⇌ H2O + Dimethylmaleic acid  (cytosol)